One subsystem of Lactobacillus kefiranofaciens subsp. kefirgranum DSM 10550 = JCM 8572 (Tjmoutinho/Lactobacillus), a genome-scale metabolic model of Lactobacillus kefiranofaciens subsp. kefirgranum DSM 10550 = JCM 8572: 9 reactions and 9 genes.
The model file names no subsystems; reactions are grouped by the subsystem or pathway that their identifiers have in BiGG, VMH, KEGG or MetaCyc, so a group may be only a fragment of its pathway.

- H2O + Glycerophosphocholine -> H+ + Glycerol-3-phosphate + Choline in the cytosol. sn-Glycero-3-phosphocholine glycerophosphohydrolase (EC 3.1.4.2, 3.1.4.46), encoded by 1423828_._4_._peg_._1382 or 1423828_._4_._peg_._905 or 1423828_._4_._peg_._950.
- NADP + Glycerol-3-phosphate <-> NADPH + H+ + Glycerone-phosphate in the cytosol. sn-Glycerol-3-phosphate:NADP+ 2-oxidoreductase (EC 1.1.1.94), encoded by 1423828_._4_._peg_._1398 or 1423828_._4_._peg_._1398.
- NAD + Glycerol-3-phosphate <-> NADH + H+ + Glycerone-phosphate in the cytosol. sn-Glycerol-3-phosphate:NAD+ 2-oxidoreductase (EC 1.1.1.8, 1.1.1.94), encoded by 1423828_._4_._peg_._1398 or 1423828_._4_._peg_._1398.
- Glycerone-phosphate + Acyl-CoA <-> CoA + Acylglycerone phosphate in the cytosol. Acyl-CoA:glycerone-phosphate O-acyltransferase (EC 2.3.1.42), encoded by 1423828_._4_._peg_._70.
- H2O + Glycerophosphoethanolamine <-> H+ + Glycerol-3-phosphate + Aminoethanol in the cytosol. sn-Glycero-3-phosphoethanolamine glycerophosphohydrolase (EC 3.1.4.2, 3.1.4.46), encoded by 1423828_._4_._peg_._1382 or 1423828_._4_._peg_._905 or 1423828_._4_._peg_._950.
- CTP + Glycerol-3-phosphate <-> PPi + CDPglycerol in the cytosol. CTP:sn-glycerol-3-phosphate cytidylyltransferase (EC 2.7.7.39), encoded by 1423828_._4_._peg_._894.
- Aminoethanol <-> NH3 + Acetaldehyde in the cytosol. ethanolamine ammonia-lyase (acetaldehyde-forming) (EC 4.3.1.7), encoded by 1423828_._4_._peg_._455.
- ATP + Choline <-> ADP + H+ + Phosphocholine in the cytosol. ATP:choline phosphotransferase (EC 2.7.1.32), encoded by 1423828_._4_._peg_._1182.
- CTP + Phosphoethanolamine <-> PPi + CDPethanolamine in the cytosol. CTP:ethanolamine-phosphate cytidylyltransferase (EC 2.7.7.14), encoded by 1423828_._4_._peg_._2067.

Subsystem: Glycerophospholipid metabolism